# De Novo Triacylglycerol Biosynthesis TG(20:3(5Z,8Z,11Z)/20:3(5Z,8Z,11Z)/20:3(8Z,11Z,14Z)) (SMP0076592, PW077608)

Organism: Bos taurus
Category: Metabolic

## Description
A triglyceride (TG, triacylglycerol, TAG, or triacylglyceride) is an ester derived from glycerol and three fatty acids. Triglycerides are the main constituents of body fat in humans and other animals, as well as vegetable fat. They are also present in the blood to enable the bidirectional transference of adipose fat and blood glucose from the liver, and are a major component of human skin oils (Wikipedia). De novo biosynthesis of triglycerides is also known as the phosphatidic acid pathway, and it is mainly associated with the liver and adipose tissue. All membrane-localized enzymes are coloured dark green in the image. First, dihydroxyacetone phosphate (or glycerone phosphate) from glycolysis is used by the cytosolic enzyme glycerol-3-phosphate dehydrogenase [NAD(+)] to synthesize sn-glycerol 3-phosphate. Second, the mitochondrial outer membrane enzyme glycerol-3-phosphate acyltransferase esterifies an acyl-group to the sn-1 position of sn-glycerol 3-phosphate to form 1-acyl-sn-glycerol 3-phosphate (lysophosphatidic acid or LPA). The next three steps are localized to the endoplasmic reticulum membrane. The enzyme 1-acyl-sn-glycerol-3-phosphate acyltransferase converts LPA into phosphatidic acid (1,2-diacyl-sn-glycerol 3-phosphate) by esterifying an acyl-group to the sn-2 position of the glycerol backbone. Next, magnesium-dependent phosphatidate phosphatase catalyzes the conversion of phosphatidic acid into diacylglycerol. Last, the enzyme diacylglycerol O-acyltransferase synthesizes triacylglycerol from diacylglycerol and a fatty acyl-CoA.

## Proteins
Glycerol-3-phosphate dehydrogenase [NAD(+)], cytoplasmic (GPD1, Q5EA88); Dihydroxyacetone phosphate acyltransferase (GNPAT, A4IF87); Lipin 1 (LPIN1, E1BPE8); Diacylglycerol O-acyltransferase 1 (DGAT1, Q8MK44); 1-acyl-sn-glycerol-3-phosphate acyltransferase alpha (AGPAT1, Q95JH2)

## Metabolites
Coenzyme A; DG(20:3(5Z,8Z,11Z)/20:3(5Z,8Z,11Z)/0:0); Dihomo-gamma-Linolenoyl-CoA; Dihydroxyacetone phosphate; Glycerol 3-phosphate; Hydrogen Ion; LPA(20:3(5Z,8Z,11Z)/0:0); Meadoyl-CoA; NAD; NADH; PA(20:3(5Z,8Z,11Z)/20:3(5Z,8Z,11Z)); Phosphate; TG(20:3(5Z,8Z,11Z)/20:3(5Z,8Z,11Z)/20:3(8Z,11Z,14Z)); Water

## Reactions
1. NADH + Dihydroxyacetone phosphate + Hydrogen Ion => NAD + Glycerol 3-phosphate; catalysed by Glycerol-3-phosphate dehydrogenase [NAD(+)], cytoplasmic (GPD1)
2. Meadoyl-CoA + Glycerol 3-phosphate => Coenzyme A + LPA(20:3(5Z,8Z,11Z)/0:0); catalysed by Dihydroxyacetone phosphate acyltransferase (GNPAT)
3. Transport: LPA(20:3(5Z,8Z,11Z)/0:0) [Mitochondrial Outer Membrane] => LPA(20:3(5Z,8Z,11Z)/0:0) [Endoplasmic Reticulum Membrane]
4. Meadoyl-CoA + LPA(20:3(5Z,8Z,11Z)/0:0) => Coenzyme A + PA(20:3(5Z,8Z,11Z)/20:3(5Z,8Z,11Z)); catalysed by 1-acyl-sn-glycerol-3-phosphate acyltransferase alpha (AGPAT1)
5. Water + PA(20:3(5Z,8Z,11Z)/20:3(5Z,8Z,11Z)) => DG(20:3(5Z,8Z,11Z)/20:3(5Z,8Z,11Z)/0:0) + Phosphate; catalysed by Lipin 1 (LPIN1)
6. DG(20:3(5Z,8Z,11Z)/20:3(5Z,8Z,11Z)/0:0) + Dihomo-gamma-Linolenoyl-CoA => Coenzyme A + TG(20:3(5Z,8Z,11Z)/20:3(5Z,8Z,11Z)/20:3(8Z,11Z,14Z)); catalysed by Diacylglycerol O-acyltransferase 1 (DGAT1)

## Linked pathways
Glycolysis via Dihydroxyacetone phosphate